One subsystem of Path2Models BMID000000140904, a genome-scale metabolic model of Rickettsia rickettsii str. Brazil: 10 reactions and 9 genes.
The model assigns no subsystems; reactions are grouped by the KEGG pathway of their KEGG reaction, so a group may be only a fragment of its pathway. Arrows are two-way because the pipeline did not curate directions.

reaction | equation | compartment | EC | gene rule | PMID
R05146 | (KDO)2-(lauroyl)-lipid IVA + holo-[acyl-carrier protein] ⇌ a dodecanoyl-[acp] + (KDO)2-lipid IVA | intracellular | 2.3.1.- | RPN_00930 | -
CMP-3-deoxy-D-manno-oct-2-ulosonate:(KDO)-lipid IVA 3-deoxy-D-manno-oct-2-ulosonate transferase | H(+) + CMP + (KDO)2-lipid IVA ⇌ (KDO)-lipid IVA + CMP-3-deoxy-D-manno-octulosonate | intracellular | 2.4.99.13 | RPN_06215 | -
CTP:3-deoxy-D-manno-octulosonate cytidylyltransferase | H(+) + diphosphate(3-) + CMP-3-deoxy-D-manno-octulosonate ⇌ CTP(3-) + 3-deoxy-D-manno-octulosonate | intracellular | 2.7.7.38 | RPN_03955 | -
CMP-3-deoxy-D-manno-oct-2-ulosonate:lipid IVA 3-deoxy-D-manno-oct-2-ulosonate transferase | H(+) + (KDO)-lipid IVA + CMP ⇌ lipid IVA(4-) + CMP-3-deoxy-D-manno-octulosonate | intracellular | 2.4.99.12 | RPN_06215 | -
ATP:2,3,2',3'-tetrakis(3-hydroxytetradecanoyl)-D-glucosaminyl-beta-D-1,6-glucosaminyl-alpha-phosphate 4-O'-phosphotransferase | H(+) + lipid IVA(4-) + ADP ⇌ lipid A disaccharide + ATP | intracellular | 2.7.1.130 | RPN_00925 | -
UDP-2,3-bis(3-hydroxytetradecanoyl)glucosamine:2,3-bis-(3-hydroxytetradecanoyl)-alpha-D-glucosaminyl-1-phosphate 2,3-bis(3-hydroxytetradecanoyl)-glucosaminyltransferase | H(+) + lipid A disaccharide + UDP ⇌ UDP-2,3-bis(3-hydroxytetradecanoyl)-D-glucosamine(2-) + lipid X(2-) | intracellular | 2.4.1.182 | RPN_04430 | -
(3R)-3-hydroxymyristoyl-[acyl-carrier protein]:UDP-3-O-[(3R)-3-hydroxymyristoyl]-alpha-D-glucosamine N-acetyltransferase | UDP-2,3-bis(3-hydroxytetradecanoyl)-D-glucosamine(2-) + holo-[acyl-carrier protein] ⇌ (3R)-3-Hydroxytetradecanoyl-[acyl-carrier protein] + UDP-3-O-[(3R)-3-hydroxytetradecanoyl]-D-glucosamine(1-) | intracellular | 2.3.1.191 | RPN_06840 | -
(R)-3-Hydroxytetradecanoly-[acyl-carrier-protein]:UDP-N-acetyl-glucosamine 3-O-(3-hydroxytetradecanoyl)transferase | UDP-3-O-[(3R)-3-hydroxytetradecanoyl]-N-acetyl-alpha-D-glucosamine + holo-[acyl-carrier protein] ⇌ (3R)-3-Hydroxytetradecanoyl-[acyl-carrier protein] + UDP-N-acetyl-alpha-D-glucosamine(2-) | intracellular | 2.3.1.129 | RPN_06850 | -
UDP-3-O-[(3R)-3-hydroxymyristoyl]-N-acetylglucosamine amidohydrolase | H2O + UDP-3-O-[(3R)-3-hydroxytetradecanoyl]-N-acetyl-alpha-D-glucosamine ⇌ UDP-3-O-[(3R)-3-hydroxytetradecanoyl]-D-glucosamine(1-) + acetate | intracellular | 3.5.1.108 | RPN_04985 | -
phosphoenolpyruvate:D-arabinose-5-phosphate C-(1-carboxyvinyl)transferase (phosphate-hydrolysing, 2-carboxy-2-oxoethyl-forming) | D-arabinose 5-phosphate + H2O + phosphoenolpyruvate ⇌ 8-phosphonato-3-deoxy-D-manno-oct-2-ulosonate(3-) + phosphate | intracellular | 2.5.1.55, 4.1.2.16 | RPN_06360 | -

Genes: RPN_03955, RPN_00925, RPN_04430, RPN_00930, RPN_06215, RPN_06360, RPN_06840, RPN_04985, RPN_06850

Subsystem: Lipopolysaccharide biosynthesis